Vitamin B6 metabolism in Eggerthella lenta DSM 2243
Subsystem of 479437.5 (emmamglass/PATHGENN), a genome-scale metabolic model of Eggerthella lenta DSM 2243. It holds 11 reactions and 6 genes.
The model file names no subsystems; reactions are grouped by the subsystem or pathway that their identifiers have in BiGG, VMH, KEGG or MetaCyc, so a group may be only a fragment of its pathway.
The model names genes by KEGG entries, such as ele:Elen_0567. These are probably homologs, not this organism's own genes.

- 4-(Phosphonooxy)-threonine + H2O => 4-Hydroxy-L-threonine + Phosphate in the cytosol. O-Phospho-4-hydroxy-L-threonine phospho-lyase (adding water) (EC 4.2.3.1), encoded by ele:Elen_0567.
- Pyridoxol + O2 => Pyridoxal + H2O2 in the cytosol. Pyridoxine:oxygen oxidoreductase (deaminating) (EC 1.1.3.12, 1.4.3.5), encoded by elm:ELI_2115 or bih:BIP78_1183.
- ATP + Pyridoxal <=> ADP + Pyridoxal phosphate + H+ in the cytosol. Rxnbwi-11.D (EC 2.7.1.35), encoded by ele:Elen_2994.
- PM + H2O + O2 => NH3 + H2O2 + Pyridoxal in the cytosol. Pyridoxamine:oxygen oxidoreductase (deaminating) (EC 1.4.3.5), encoded by elm:ELI_2115 or bih:BIP78_1183.
- NAD + 4-(Phosphonooxy)-threonine <=> 2-Amino-3-oxo-4-phosphonooxybutyrate + NADH + H+ in the cytosol. NAD-dependent threonine 4-phosphate dehydrogenase (EC 1.1.1.262), encoded by rhj:HZY79_12550.
- H+ + 2-Amino-3-oxo-4-phosphonooxybutyrate => 3-Amino-2-oxopropyl phosphate + CO2 in the cytosol. rxn05116, encoded by rhj:HZY79_12550.
- ATP + Pyridoxol <=> ADP + H+ + Pyridoxine phosphate in the cytosol. 2.7.1.35 (Plastidal) (EC 2.7.1.-), encoded by ele:Elen_2994.
- Pyridoxine phosphate + O2 => Pyridoxal phosphate + H2O2 in the cytosol. 1.4.3.5 (Plastidal), encoded by elm:ELI_2115 or bih:BIP78_1183.
- ATP + PM <=> ADP + H+ + Pyridoxamine phosphate in the cytosol. 2.7.1.35 (Plastidal), encoded by ele:Elen_2994.
- Pyridoxamine phosphate + H2O + O2 => NH3 + Pyridoxal phosphate + H2O2 in the cytosol. 1.4.3.5 (Plastidal), encoded by elm:ELI_2115 or bih:BIP78_1183.
- 4-(Phosphonooxy)-threonine + 2-Oxoglutarate <=> 2-Oxo-3-hydroxy-4-phosphobutanoate + L-Glutamate in the cytosol. O-Phospho-4-hydroxy-L-threonine:2-oxoglutarate aminotransferase (EC 2.6.1.52), encoded by ele:Elen_1324.

Genes: ele:Elen_0567, elm:ELI_2115, bih:BIP78_1183, rhj:HZY79_12550, ele:Elen_2994, ele:Elen_1324